NAD/NADP-NADH/NADPH cytosolic interconversion (yeast) in Lachnospiraceae bacterium
Subsystem of Generated by homology with MetaCyc database (JunGeng/Microbiota-D3), a genome-scale metabolic model of Lachnospiraceae bacterium. It holds 3 reactions and 3 genes.

1. glucose-6-phosphate dehydrogenase;glucose-6-phosphate 1-dehydrogenase;NADP+-dependent glucose-6-phosphate dehydrogenase (GLU6PDEHYDROG-RXN), EC 1.1.1.49
   D-glucose-6-phosphate + NADP+ → 6-phospho D-glucono-1,5-lactone + NADPH + H+  (system)
   Genes: WP_009255707.1
   Rhea 15842; KEGG R02736

2. isocitrate dehydrogenase;NADP-dependent isocitrate dehydrogenase;NADP+-dependent isocitrate dehydrogenase (ISOCITDEH-RXN), EC 1.1.1.42
   NADP+ + D-threo-isocitrate ⇌ 2-oxoglutarate + CO2 + NADPH  (system)
   Genes: WP_009252842.1
   Rhea 19632; KEGG R00267

3. NAD kinase;NAD(+) kinase (NAD-KIN-RXN), EC 2.7.1.23
   ATP + NAD+ → ADP + NADP+ + H+  (system)
   Genes: WP_009253012.1
   Rhea 18630; KEGG R00104

Genes: WP_009255707.1, WP_009252842.1, WP_009253012.1